1386087.3 (emmamglass/PATHGENN): Methane metabolism
Organism: Neisseria meningitidis LNP21362
7 reactions and 7 genes.
The model file names no subsystems; reactions are grouped by the subsystem or pathway that their identifiers have in BiGG, VMH, KEGG or MetaCyc, so a group may be only a fragment of its pathway.
Identifiers like nme:NMB1055 are KEGG genes, often of other species, which seem to stand in for this genome's matching genes.

- H4MPT + L-Serine <=> 5,10-Methylenetetrahydromethanopterin + H2O + Glycine in the cytosol. 5,10-methylenetetrahydromethanopterin:glycine hydroxymethyltransferase (EC 2.1.2.-, 2.1.2.1), encoded by nme:NMB1055.
- Glycerone-phosphate + Glyceraldehyde3-phosphate <=> D-fructose-1,6-bisphosphate in the cytosol. Fructose-Bisphosphate Aldolase, Putative (EC 4.1.2.13), encoded by nme:NMB1869.
- H2O + D-fructose-1,6-bisphosphate <=> Phosphate + D-fructose-6-phosphate in the cytosol. Fructose-1,6-Bisphosphatase, Putative / D-Fructose-1,6-Bisphosphate 1-Phosphohydrolase, Putative / Fbpase, Putative (EC 3.1.3.11), encoded by nmx:NMA510612_1398.
- S-(Hydroxymethyl)glutathione + NAD <=> NADH + H+ + S-Formylglutathione in the cytosol. RXN-2962 (EC 1.-.-.-, 1.1.1.284), encoded by nme:NMB1304.
- S-Formylglutathione + H2O <=> GSH + Formate + H+ in the cytosol. S-FORMYLGLUTATHIONE-HYDROLASE-RXN (EC 3.1.2.12), encoded by nme:NMB1305.
- Formylmethanofuran + H2O <=> Methanofuran + Formate in the cytosol. rxn07849 (EC 1.2.99.5), encoded by has:Halsa_2209.
- NADP + Formate => NADPH + CO2 in the cytosol. Formate dehydrogenase (NADP+) (EC 1.17.1.10, 1.2.1.43), encoded by geb:GM18_3695.